S-Adenosyl-L-Methionine Biosynthesis (SMP0452813)

Organism: Providencia rustigianii DSM 4541
Category: Metabolite Pathway / Metabolic
Propagated by homology from SMP0000857

Description
S-adenosyl-L-methionine biosynthesis(SAM) is synthesized in the cytosol of the cell from L-methionine and ATP. This reaction is catalyzed by methionine adenosyltransferase. L methione is taken up from the environment through a complex reaction coupled transport and then proceeds too synthesize the s adenosylmethionine through a adenosylmethionine synthase. S-adenosylmethionine then interacts with a hydrogen ion through an adenosylmethionine decarboxylase resulting in a carbon dioxide and a S-adenosyl 3-methioninamine. This compound interacts with a putrescine through a spermidine synthase resulting in a spermidine, a hydrogen ion and a S-methyl-5'-thioadenosine. The latter compound is degraded by interacting with a water molecule through a 5' methylthioadenosine nucleosidase resulting in an adenine and a S-methylthioribose which is then release into the environment